One subsystem of AGORA2 Collinsella sp MS5, a genome-scale metabolic model of Collinsella sp MS5, version 2.01: 4 reactions and 4 genes.

1. Adenine Phosphoribosyltransferase, EC 2.4.2.7, 2.4.2.8
   Adenine + 5-Phospho-alpha-D-ribose 1-diphosphate -> AMP + Diphosphate  (cytosol)
   Genes: BN1071_RS04700
   Rhea 16612; KEGG R00190; MetaNetX MNXR95482

2. Guanine Phosphoribosyltransferase, EC 2.4.2.22, 2.4.2.7, 2.4.2.8
   Guanine + 5-Phospho-alpha-D-ribose 1-diphosphate -> GMP + Diphosphate  (cytosol)
   Genes: BN1071_RS01175
   Rhea 25427; KEGG R01229; MetaNetX MNXR100409

3. Hypoxanthine Phosphoribosyltransferase (Hypoxanthine), EC 2.4.2.8
   Hypoxanthine + 5-Phospho-alpha-D-ribose 1-diphosphate -> IMP + Diphosphate  (cytosol)
   Genes: BN1071_RS01175
   Rhea 17976; KEGG R01132; MetaNetX MNXR100752

4. uracil phosphoribosyltransferase, EC 2.4.2.9
   5-Phospho-alpha-D-ribose 1-diphosphate + uracil -> Diphosphate + UMP  (cytosol)
   Genes: BN1071_RS04445 and (BN1071_RS04445 or BN1071_RS00640)
   KEGG R00966; MetaNetX MNXR105142

Subsystem: Nucleotide salvage pathway